Organism: Homo sapiens
Category: Metabolic

Description
A triglyceride (TG, triacylglycerol, TAG, or triacylglyceride) is an ester derived from glycerol and three fatty acids. Triglycerides are the main constituents of body fat in humans and other animals, as well as vegetable fat. They are also present in the blood to enable the bidirectional transference of adipose fat and blood glucose from the liver, and are a major component of human skin oils. (Wikipedia) De novo biosynthesis of triglycerides is also known as the phosphatidic acid pathway, and it is mainly associated with the liver and adipose tissue. All membrane-localized enzymes are coloured dark green in the image. First, dihydroxyacetone phosphate (or glycerone phosphate) from glycolysis is used by the cytosolic enzyme glycerol-3-phosphate dehydrogenase [NAD(+)] to synthesize sn-glycerol 3-phosphate. Second, the mitochondrial outer membrane enzyme glycerol-3-phosphate acyltransferase esterifies an acyl-group to the sn-1 position of sn-glycerol 3-phosphate to form 1-acyl-sn-glycerol 3-phosphate (lysophosphatidic acid or LPA). The next three steps are localized to the endoplasmic reticulum membrane. The enzyme 1-acyl-sn-glycerol-3-phosphate acyltransferase converts LPA into phosphatidic acid (1,2-diacyl-sn-glycerol 3-phosphate) by esterifying an acyl-group to the sn-2 position of the glycerol backbone. Next, magnesium-dependent phosphatidate phosphatase catalyzes the conversion of phosphatidic acid into diacylglycerol. Last, the enzyme diacylglycerol O-acyltransferase synthesizes triacylglycerol from diacylglycerol and a fatty acyl-CoA.

Reactions
1. NADH + Dihydroxyacetone phosphate + Hydrogen Ion => NAD + Glycerol 3-phosphate; catalysed by Glycerol-3-phosphate dehydrogenase [NAD(+)], cytoplasmic (GPD1)
2. Glycerol 3-phosphate + cis-Vaccenoyl-CoA => Coenzyme A + LPA(18:1(11Z)/0:0); catalysed by Glycerol-3-phosphate acyltransferase 1, mitochondrial (GPAM)
3. LPA(18:1(11Z)/0:0) + cis-Vaccenoyl-CoA => Coenzyme A + PA(18:1(11Z)/18:1(11Z)); catalysed by 1-acyl-sn-glycerol-3-phosphate acyltransferase alpha (AGPAT1)
4. Water + PA(18:1(11Z)/18:1(11Z)) => Phosphate + DG(18:1(11Z)/18:1(11Z)/0:0); catalysed by Phosphatidate phosphatase LPIN1 (LPIN1)
5. Eicosadienoyl-CoA + DG(18:1(11Z)/18:1(11Z)/0:0) => Coenzyme A + TG(18:1(11Z)/18:1(11Z)/20:2(11Z,14Z)); catalysed by Diacylglycerol O-acyltransferase 1 (DGAT1)

Linked pathways
Glycolysis via Dihydroxyacetone phosphate

Proteins
Glycerol-3-phosphate acyltransferase 1, mitochondrial (GPAM, Q9HCL2); Glycerol-3-phosphate dehydrogenase [NAD(+)], cytoplasmic (GPD1, P21695); 1-acyl-sn-glycerol-3-phosphate acyltransferase alpha (AGPAT1, Q99943); Diacylglycerol O-acyltransferase 1 (DGAT1, O75907); Phosphatidate phosphatase LPIN1 (LPIN1, Q14693)

Metabolites
Coenzyme A; DG(18:1(11Z)/18:1(11Z)/0:0); Dihydroxyacetone phosphate; Eicosadienoyl-CoA; Glycerol 3-phosphate; Hydrogen Ion; LPA(18:1(11Z)/0:0); NAD; NADH; PA(18:1(11Z)/18:1(11Z)); Phosphate; TG(18:1(11Z)/18:1(11Z)/20:2(11Z,14Z)); Water; cis-Vaccenoyl-CoA

References
PMID 18238778, PMID 21873652, PMID 16214399, PMID 8944226, PMID 24549054, PMID 7772607, PMID 14702039, PMID 17974005

Pathway: De Novo Triacylglycerol Biosynthesis TG(18:1(11Z)/18:1(11Z)/20:2(11Z,14Z)) (SMP0033051, PW033953)